Valine, leucine and isoleucine degradation in Lacticaseibacillus rhamnosus
Subsystem of Lactobacillus rhamnosus strain Lrh32 (Tjmoutinho/Lactobacillus), a genome-scale metabolic model of Lacticaseibacillus rhamnosus. It holds 4 reactions and 2 genes.
The model file names no subsystems; reactions are grouped by the subsystem or pathway that their identifiers have in BiGG, VMH, KEGG or MetaCyc, so a group may be only a fragment of its pathway.

- 2-Oxoglutarate + L-Isoleucine <-> L-Glutamate + 3MOP in the cytosol. L-Isoleucine:2-oxoglutarate aminotransferase (EC 2.6.1.42), encoded by 47715_._139_._peg_._2480.
- 2-Oxoglutarate + L-Valine <-> L-Glutamate + 3-Methyl-2-oxobutanoate in the cytosol. L-Valine:2-oxoglutarate aminotransferase (EC 2.6.1.42, 2.6.1.6), encoded by 47715_._139_._peg_._2480.
- 2-Oxoglutarate + L-Leucine <-> L-Glutamate + 4MOP in the cytosol. L-Leucine:2-oxoglutarate aminotransferase (EC 2.6.1.42, 2.6.1.6, 2.6.1.67), encoded by 47715_._139_._peg_._2480.
- Acetyl-CoA + Propionyl-CoA <-> CoA + 2-Methylacetoacetyl-CoA in the cytosol. acetyl-CoA:propanoyl-CoA 2-C-acetyltransferase (EC 2.3.1.16, 2.3.1.9), encoded by 47715_._139_._peg_._1987.